A KEGG organism pathway
Organism: Microvirga thermotolerans (Prokaryotes > Bacteria > Alphaproteobacteria > Microvirga)
Derived from the reference map by orthology, which does not show that the pathway is active here.

Reaction sequence 1:
1) Pyruvate => (S)-2-Acetolactate. (S)-2-Acetolactate + CO2 <=> 2 Pyruvate (R00226, EC 2.2.1.6). Catalysed by acetolactate synthase I/II/III large subunit: GDR74_02930, GDR74_07200; acetolactate synthase I/III small subunit: ilvN (GDR74_07210).
2) (S)-2-Acetolactate <=> 3-Hydroxy-3-methyl-2-oxobutanoic acid (R05071, EC 1.1.1.86). Catalysed by ketol-acid reductoisomerase: ilvC (GDR74_07230).
3) 3-Hydroxy-3-methyl-2-oxobutanoic acid => (R)-2,3-Dihydroxy-3-methylbutanoate. (R)-2,3-Dihydroxy-3-methylbutanoate + NADP+ <=> 3-Hydroxy-3-methyl-2-oxobutanoic acid + NADPH + H+ (R04440, EC 1.1.1.86). Catalysed by ketol-acid reductoisomerase: ilvC.
* Alternative to steps 2-3: (S)-2-Acetolactate => (R)-2,3-Dihydroxy-3-methylbutanoate. (R)-2,3-Dihydroxy-3-methylbutanoate + NADP+ <=> (S)-2-Acetolactate + NADPH + H+ (R04439, EC 1.1.1.86). Catalysed by ketol-acid reductoisomerase: ilvC.
4) (R)-2,3-Dihydroxy-3-methylbutanoate => 3-Methyl-2-oxobutanoic acid. (R)-2,3-Dihydroxy-3-methylbutanoate <=> 3-Methyl-2-oxobutanoic acid + H2O (R04441, EC 4.2.1.9). Catalysed by dihydroxy-acid dehydratase: ilvD (GDR74_08735).
5) 3-Methyl-2-oxobutanoic acid <=> L-Valine. L-Valine + 2-Oxoglutarate <=> 3-Methyl-2-oxobutanoic acid + L-Glutamate (R01214, EC 2.6.1.42). Catalysed by branched-chain amino acid aminotransferase: GDR74_06875, GDR74_14105.
6) New starting compound: 2-Oxobutanoate => (S)-2-Aceto-2-hydroxybutanoate. Pyruvate + 2-Oxobutanoate <=> (S)-2-Aceto-2-hydroxybutanoate + CO2 (R08648, EC 2.2.1.6). Catalysed by acetolactate synthase I/II/III large subunit: GDR74_02930, GDR74_07200; acetolactate synthase I/III small subunit: ilvN.
7) (S)-2-Aceto-2-hydroxybutanoate <=> (R)-3-Hydroxy-3-methyl-2-oxopentanoate (R05069, EC 1.1.1.86). Catalysed by ketol-acid reductoisomerase: ilvC.
8) (R)-3-Hydroxy-3-methyl-2-oxopentanoate => (R)-2,3-Dihydroxy-3-methylpentanoate. (R)-2,3-Dihydroxy-3-methylpentanoate + NADP+ <=> (R)-3-Hydroxy-3-methyl-2-oxopentanoate + NADPH + H+ (R05068, EC 1.1.1.86). Catalysed by ketol-acid reductoisomerase: ilvC.
9) (R)-2,3-Dihydroxy-3-methylpentanoate => (S)-3-Methyl-2-oxopentanoic acid. (R)-2,3-Dihydroxy-3-methylpentanoate <=> (S)-3-Methyl-2-oxopentanoic acid + H2O (R05070, EC 4.2.1.9). Catalysed by dihydroxy-acid dehydratase: ilvD.
10) (S)-3-Methyl-2-oxopentanoic acid <=> L-Isoleucine. L-Isoleucine + 2-Oxoglutarate <=> (S)-3-Methyl-2-oxopentanoic acid + L-Glutamate (R02199, EC 2.6.1.42). Catalysed by branched-chain amino acid aminotransferase: GDR74_06875, GDR74_14105.

Reaction sequence 2:
1) L-Aspartate => 4-Phospho-L-aspartate. ATP + L-Aspartate <=> ADP + 4-Phospho-L-aspartate (R00480, EC 2.7.2.4). Catalysed by aspartate kinase: GDR74_17175.
2) 4-Phospho-L-aspartate => L-Aspartate 4-semialdehyde. L-Aspartate 4-semialdehyde + Orthophosphate + NADP+ <=> 4-Phospho-L-aspartate + NADPH + H+ (R02291, EC 1.2.1.11). Catalysed by aspartate-semialdehyde dehydrogenase: GDR74_01805.
3) L-Aspartate 4-semialdehyde => (2S,4S)-4-Hydroxy-2,3,4,5-tetrahydrodipicolinate. L-Aspartate 4-semialdehyde + Pyruvate <=> (2S,4S)-4-Hydroxy-2,3,4,5-tetrahydrodipicolinate + H2O (R10147, EC 4.3.3.7). Catalysed by 4-hydroxy-tetrahydrodipicolinate synthase: GDR74_08085, GDR74_16605.
4) (2S,4S)-4-Hydroxy-2,3,4,5-tetrahydrodipicolinate => 2,3,4,5-Tetrahydrodipicolinate. 2,3,4,5-Tetrahydrodipicolinate + NAD+ + H2O <=> (2S,4S)-4-Hydroxy-2,3,4,5-tetrahydrodipicolinate + NADH + H+ (R04198, EC 1.17.1.8). Catalysed by 4-hydroxy-tetrahydrodipicolinate reductase: GDR74_15825. Alternatively: 2,3,4,5-Tetrahydrodipicolinate + NADP+ + H2O <=> (2S,4S)-4-Hydroxy-2,3,4,5-tetrahydrodipicolinate + NADPH + H+ (R04199, EC 1.17.1.8). Catalysed by 4-hydroxy-tetrahydrodipicolinate reductase: GDR74_15825.
5) 2,3,4,5-Tetrahydrodipicolinate => N-Succinyl-2-L-amino-6-oxoheptanedioate. Succinyl-CoA + 2,3,4,5-Tetrahydrodipicolinate + H2O <=> CoA + N-Succinyl-2-L-amino-6-oxoheptanedioate (R04365, EC 2.3.1.117). Catalysed by 2,3,4,5-tetrahydropyridine-2,6-dicarboxylate N-succinyltransferase: dapD (GDR74_15020).
6) N-Succinyl-2-L-amino-6-oxoheptanedioate => N-Succinyl-LL-2,6-diaminoheptanedioate. N-Succinyl-LL-2,6-diaminoheptanedioate + 2-Oxoglutarate <=> N-Succinyl-2-L-amino-6-oxoheptanedioate + L-Glutamate (R04475, EC 2.6.1.17). Catalysed by acetylornithine/N-succinyldiaminopimelate aminotransferase: GDR74_04405; N-succinyldiaminopimelate aminotransferase: GDR74_00895.
7) N-Succinyl-LL-2,6-diaminoheptanedioate => LL-2,6-Diaminoheptanedioate. N-Succinyl-LL-2,6-diaminoheptanedioate + H2O <=> Succinate + LL-2,6-Diaminoheptanedioate (R02734, EC 3.5.1.18). Catalysed by succinyl-diaminopimelate desuccinylase: dapE (GDR74_15010).
8) LL-2,6-Diaminoheptanedioate <=> meso-2,6-Diaminoheptanedioate (R02735, EC 5.1.1.7). Catalysed by diaminopimelate epimerase: GDR74_01600, dapF (GDR74_13590).
9) meso-2,6-Diaminoheptanedioate => L-Lysine. meso-2,6-Diaminoheptanedioate <=> L-Lysine + CO2 (R00451, EC 4.1.1.20). Catalysed by diaminopimelate decarboxylase: lysA (GDR74_03435).

Reaction sequence 3 (genes listed for only part of it):
1) L-Aspartate => 4-Phospho-L-aspartate. Reaction R00480 (GDR74_17175), as in step 1 of reaction sequence 2.
2) 4-Phospho-L-aspartate => L-Aspartate 4-semialdehyde. Reaction R02291 (GDR74_01805), as in step 2 of reaction sequence 2.
3) L-Aspartate 4-semialdehyde => L-Homoserine. L-Homoserine + NAD+ <=> L-Aspartate 4-semialdehyde + NADH + H+ (R01773, EC 1.1.1.3). Catalysed by homoserine dehydrogenase: GDR74_09960. Alternatively: L-Homoserine + NADP+ <=> L-Aspartate 4-semialdehyde + NADPH + H+ (R01775, EC 1.1.1.3). Catalysed by homoserine dehydrogenase: GDR74_09960.
4) L-Homoserine => O-Succinyl-L-homoserine. Succinyl-CoA + L-Homoserine <=> CoA + O-Succinyl-L-homoserine (R01777, EC 2.3.1.46). Catalysed by homoserine O-acetyltransferase/O-succinyltransferase: GDR74_17335.
5) O-Succinyl-L-homoserine => L-Cystathionine. O-Succinyl-L-homoserine + L-Cysteine <=> L-Cystathionine + Succinate (R03260, EC 2.5.1.48). Catalysed by cystathionine gamma-synthase: GDR74_17270.
6) From the product of step 3: L-Homoserine => O-Phospho-L-homoserine. ATP + L-Homoserine <=> ADP + O-Phospho-L-homoserine (R01771, EC 2.7.1.39). Catalysed by homoserine kinase type II: thrB (GDR74_05890).
7) O-Phospho-L-homoserine => L-Cystathionine. Reaction R13363. No gene is listed for this step.
8) L-Cystathionine => L-Homocysteine. L-Cystathionine + H2O <=> L-Homocysteine + Ammonia + Pyruvate (R01286, EC 4.4.1.13). Catalysed by cysteine-S-conjugate beta-lyase: metC (GDR74_10940).
9) L-Homocysteine => L-Methionine. 5-Methyltetrahydrofolate + L-Homocysteine <=> Tetrahydrofolate + L-Methionine (R00946, EC 2.1.1.13). Catalysed by 5-methyltetrahydrofolate--homocysteine methyltransferase: metH (GDR74_13455).

Reaction sequence 4:
1) 5-Phospho-alpha-D-ribose 1-diphosphate => 1-(5-Phospho-D-ribosyl)-ATP. 1-(5-Phospho-D-ribosyl)-ATP + Diphosphate <=> ATP + 5-Phospho-alpha-D-ribose 1-diphosphate (R01071, EC 2.4.2.17). Catalysed by ATP phosphoribosyltransferase: GDR74_05435; ATP phosphoribosyltransferase regulatory subunit: GDR74_05440.
2) 1-(5-Phospho-D-ribosyl)-ATP => Phosphoribosyl-AMP. 1-(5-Phospho-D-ribosyl)-ATP + H2O <=> Phosphoribosyl-AMP + Diphosphate (R04035, EC 3.6.1.31). Catalysed by phosphoribosyl-ATP pyrophosphohydrolase: GDR74_01270.
3) Phosphoribosyl-AMP => 5-(5-Phospho-D-ribosylaminoformimino)-1-(5-phosphoribosyl)-imidazole-4-carboxamide. Phosphoribosyl-AMP + H2O <=> 5-(5-Phospho-D-ribosylaminoformimino)-1-(5-phosphoribosyl)-imidazole-4-carboxamide (R04037, EC 3.5.4.19). Catalysed by phosphoribosyl-AMP cyclohydrolase: hisI (GDR74_00155), hisI (GDR74_11790).
4) 5-(5-Phospho-D-ribosylaminoformimino)-1-(5-phosphoribosyl)-imidazole-4-carboxamide <=> N-(5'-Phospho-D-1'-ribulosylformimino)-5-amino-1-(5''-phospho-D-ribosyl)-4-imidazolecarboxamide (R04640, EC 5.3.1.16). Catalysed by phosphoribosylformimino-5-aminoimidazole carboxamide ribotide isomerase: hisA (GDR74_01255).
5) N-(5'-Phospho-D-1'-ribulosylformimino)-5-amino-1-(5''-phospho-D-ribosyl)-4-imidazolecarboxamide => D-erythro-1-(Imidazol-4-yl)glycerol 3-phosphate. N-(5'-Phospho-D-1'-ribulosylformimino)-5-amino-1-(5''-phospho-D-ribosyl)-4-imidazolecarboxamide + L-Glutamine <=> D-erythro-1-(Imidazol-4-yl)glycerol 3-phosphate + 1-(5'-Phosphoribosyl)-5-amino-4-imidazolecarboxamide + L-Glutamate (R04558, EC 4.3.2.10). Catalysed by imidazole glycerol-phosphate synthase subunit HisF: hisF (GDR74_01265); imidazole glycerol-phosphate synthase subunit HisH: hisH (GDR74_01250).
6) D-erythro-1-(Imidazol-4-yl)glycerol 3-phosphate => 3-(Imidazol-4-yl)-2-oxopropyl phosphate. D-erythro-1-(Imidazol-4-yl)glycerol 3-phosphate <=> 3-(Imidazol-4-yl)-2-oxopropyl phosphate + H2O (R03457, EC 4.2.1.19). Catalysed by imidazoleglycerol-phosphate dehydratase: hisB (GDR74_01240).
7) 3-(Imidazol-4-yl)-2-oxopropyl phosphate => L-Histidinol phosphate. L-Histidinol phosphate + 2-Oxoglutarate <=> 3-(Imidazol-4-yl)-2-oxopropyl phosphate + L-Glutamate (R03243, EC 2.6.1.9). Catalysed by histidinol-phosphate aminotransferase: GDR74_17325.
8) L-Histidinol phosphate => L-Histidinol. L-Histidinol phosphate + H2O <=> L-Histidinol + Orthophosphate (R03013, EC 3.1.3.15). Catalysed by histidinol-phosphatase: hisN (GDR74_03825).
9) L-Histidinol => L-Histidinal. L-Histidinol + NAD+ <=> L-Histidinal + NADH + H+ (R03012, EC 1.1.1.23). Catalysed by histidinol dehydrogenase: hisD (GDR74_05085).
10) L-Histidinal => L-Histidine. L-Histidinal + H2O + NAD+ <=> L-Histidine + NADH + H+ (R01163, EC 1.1.1.23). Catalysed by histidinol dehydrogenase: hisD.

Reaction sequence 5:
1) Chorismate => Anthranilate. Chorismate + Ammonia <=> Anthranilate + Pyruvate + H2O (R00985, EC 4.1.3.27). Catalysed by anthranilate synthase component I: trpE (GDR74_09420); anthranilate synthase component II: GDR74_09415. Alternatively: Chorismate + L-Glutamine <=> Anthranilate + Pyruvate + L-Glutamate (R00986, EC 4.1.3.27). Catalysed by anthranilate synthase component I: trpE; anthranilate synthase component II: GDR74_09415.
2) Anthranilate => N-(5-Phospho-D-ribosyl)anthranilate. N-(5-Phospho-D-ribosyl)anthranilate + Diphosphate <=> Anthranilate + 5-Phospho-alpha-D-ribose 1-diphosphate (R01073, EC 2.4.2.18). Catalysed by anthranilate phosphoribosyltransferase: trpD (GDR74_09410).
3) N-(5-Phospho-D-ribosyl)anthranilate <=> 1-(2-Carboxyphenylamino)-1-deoxy-D-ribulose 5-phosphate (R03509, EC 5.3.1.24). Catalysed by phosphoribosylanthranilate isomerase: GDR74_17925.
4) 1-(2-Carboxyphenylamino)-1-deoxy-D-ribulose 5-phosphate => Indoleglycerol phosphate. 1-(2-Carboxyphenylamino)-1-deoxy-D-ribulose 5-phosphate <=> Indoleglycerol phosphate + CO2 + H2O (R03508, EC 4.1.1.48). Catalysed by indole-3-glycerol phosphate synthase: trpC (GDR74_09405).
5) Indoleglycerol phosphate => L-Tryptophan. L-Serine + Indoleglycerol phosphate <=> L-Tryptophan + D-Glyceraldehyde 3-phosphate + H2O (R02722, EC 4.2.1.20). Catalysed by tryptophan synthase alpha chain: GDR74_17910; tryptophan synthase beta chain: trpB (GDR74_17920).

Reaction sequence 6:
1) L-Glutamate => N-Acetyl-L-glutamate. Acetyl-CoA + L-Glutamate <=> CoA + N-Acetyl-L-glutamate (R00259, EC 2.3.1.1). Catalysed by glutamate N-acetyltransferase / amino-acid N-acetyltransferase: argJ (GDR74_17100); N-acetylglutamate synthase: GDR74_17045.
2) N-Acetyl-L-glutamate => N-Acetyl-L-glutamate 5-phosphate. ATP + N-Acetyl-L-glutamate <=> ADP + N-Acetyl-L-glutamate 5-phosphate (R02649, EC 2.7.2.8). Catalysed by acetylglutamate kinase: argB (GDR74_14965).
3) N-Acetyl-L-glutamate 5-phosphate => N-Acetyl-L-glutamate 5-semialdehyde. N-Acetyl-L-glutamate 5-semialdehyde + Orthophosphate + NADP+ <=> N-Acetyl-L-glutamate 5-phosphate + NADPH + H+ (R03443, EC 1.2.1.38). Catalysed by N-acetyl-gamma-glutamyl-phosphate reductase: argC (GDR74_09990).
4) N-Acetyl-L-glutamate 5-semialdehyde => N-Acetylornithine. N-Acetylornithine + 2-Oxoglutarate <=> N-Acetyl-L-glutamate 5-semialdehyde + L-Glutamate (R02283, EC 2.6.1.11). Catalysed by acetylornithine/N-succinyldiaminopimelate aminotransferase: GDR74_04405.
5) N-Acetylornithine => L-Ornithine. N-Acetylornithine + H2O <=> Acetate + L-Ornithine (R00669, EC 3.5.1.16). Catalysed by acetylornithine deacetylase: argE (GDR74_04420), argE (GDR74_16560). Alternatively: N-Acetylornithine + L-Glutamate <=> L-Ornithine + N-Acetyl-L-glutamate (R02282, EC 2.3.1.35). Catalysed by glutamate N-acetyltransferase / amino-acid N-acetyltransferase: argJ.

Reaction sequence 7:
1) Glycerone phosphate <=> D-Glyceraldehyde 3-phosphate. D-Glyceraldehyde 3-phosphate <=> Glycerone phosphate (R01015, EC 5.3.1.1). Catalysed by triosephosphate isomerase (TIM): GDR74_09430.
2) D-Glyceraldehyde 3-phosphate <=> 3-Phospho-D-glyceroyl phosphate. D-Glyceraldehyde 3-phosphate + Orthophosphate + NAD+ <=> 3-Phospho-D-glyceroyl phosphate + NADH + H+ (R01061, EC 1.2.1.12). Catalysed by glyceraldehyde 3-phosphate dehydrogenase (phosphorylating): gap (GDR74_04070).
3) 3-Phospho-D-glyceroyl phosphate <=> 3-Phospho-D-glycerate. ATP + 3-Phospho-D-glycerate <=> ADP + 3-Phospho-D-glyceroyl phosphate (R01512, EC 2.7.2.3). Catalysed by phosphoglycerate kinase: pgk (GDR74_04060).
4) 3-Phospho-D-glycerate <=> 2-Phospho-D-glycerate. 2-Phospho-D-glycerate <=> 3-Phospho-D-glycerate (R01518, EC 5.4.2.11). Catalysed by 2,3-bisphosphoglycerate-dependent phosphoglycerate mutase: GDR74_15820.
5) 2-Phospho-D-glycerate <=> Phosphoenolpyruvate. 2-Phospho-D-glycerate <=> Phosphoenolpyruvate + H2O (R00658, EC 4.2.1.11). Catalysed by enolase 1/2/3: GDR74_09470.
6) Phosphoenolpyruvate => Pyruvate. ATP + Pyruvate <=> ADP + Phosphoenolpyruvate (R00200, EC 2.7.1.40). Catalysed by pyruvate kinase: pyk (GDR74_03865).

Reaction sequence 8:
1) D-Fructose 6-phosphate + D-Glyceraldehyde 3-phosphate <=> D-Erythrose 4-phosphate + D-Xylulose 5-phosphate (R01067, EC 2.2.1.1). Catalysed by transketolase: tkt (GDR74_04075).
2) D-Erythrose 4-phosphate + D-Fructose 6-phosphate <=> Sedoheptulose 7-phosphate + D-Glyceraldehyde 3-phosphate. Sedoheptulose 7-phosphate + D-Glyceraldehyde 3-phosphate <=> D-Erythrose 4-phosphate + D-Fructose 6-phosphate (R08575, EC 2.2.1.2). Catalysed by transaldolase: tal (GDR74_02910).
3) Sedoheptulose 7-phosphate + D-Glyceraldehyde 3-phosphate <=> D-Ribose 5-phosphate + D-Xylulose 5-phosphate (R01641, EC 2.2.1.1). Catalysed by transketolase: tkt.
4) D-Xylulose 5-phosphate <=> D-Ribulose 5-phosphate. D-Ribulose 5-phosphate <=> D-Xylulose 5-phosphate (R01529, EC 5.1.3.1). Catalysed by ribulose-phosphate 3-epimerase: GDR74_07985.
5) D-Ribulose 5-phosphate <=> D-Ribose 5-phosphate. D-Ribose 5-phosphate <=> D-Ribulose 5-phosphate (R01056, EC 5.3.1.6). Catalysed by ribose 5-phosphate isomerase A: rpiA (GDR74_12825).

Reaction sequence 9:
1) 3-Phospho-D-glycerate <=> 3-Phosphonooxypyruvate. 3-Phospho-D-glycerate + NAD+ <=> 3-Phosphonooxypyruvate + NADH + H+ (R01513, EC 1.1.1.95). Catalysed by D-3-phosphoglycerate dehydrogenase / 2-oxoglutarate reductase: GDR74_04220.
2) 3-Phosphonooxypyruvate <=> O-Phospho-L-serine. O-Phospho-L-serine + 2-Oxoglutarate <=> 3-Phosphonooxypyruvate + L-Glutamate (R04173, EC 2.6.1.52). Catalysed by phosphoserine aminotransferase: GDR74_04215.
3) O-Phospho-L-serine => L-Serine. O-Phospho-L-serine + H2O <=> L-Serine + Orthophosphate (R00582, EC 3.1.3.3). Catalysed by phosphoserine phosphatase: serB (GDR74_07180).

Reaction sequence 10:
1) Oxaloacetate + Acetyl-CoA => Citrate. Citrate + CoA <=> Acetyl-CoA + H2O + Oxaloacetate (R00351, EC 2.3.3.1). Catalysed by citrate synthase: GDR74_06370, GDR74_06375, gltA (GDR74_09375).
2) Citrate => Isocitrate. Citrate <=> cis-Aconitate + H2O (R01325, EC 4.2.1.3). Catalysed by aconitate hydratase A / 2-methylisocitrate dehydratase: acnA (GDR74_01575). Then: Isocitrate <=> cis-Aconitate + H2O (R01900, EC 4.2.1.3). Catalysed by aconitate hydratase A / 2-methylisocitrate dehydratase: acnA. Alternatively: Citrate <=> Isocitrate (R01324, EC 4.2.1.3). Catalysed by aconitate hydratase A / 2-methylisocitrate dehydratase: acnA.
3) Isocitrate => 2-Oxoglutarate. Isocitrate + NADP+ <=> Oxalosuccinate + NADPH + H+ (R01899, EC 1.1.1.42). Catalysed by isocitrate dehydrogenase: GDR74_07015. Then: Oxalosuccinate <=> 2-Oxoglutarate + CO2 (R00268, EC 1.1.1.42). Catalysed by isocitrate dehydrogenase: GDR74_07015. Alternatively: Isocitrate + NADP+ <=> 2-Oxoglutarate + CO2 + NADPH + H+ (R00267, EC 1.1.1.42). Catalysed by isocitrate dehydrogenase: GDR74_07015.

Reaction sequence 11:
1) L-Glutamate => L-Glutamyl 5-phosphate. ATP + L-Glutamate <=> ADP + L-Glutamyl 5-phosphate (R00239, EC 2.7.2.11). Catalysed by glutamate 5-kinase: GDR74_03305.
2) L-Glutamyl 5-phosphate => L-Glutamate 5-semialdehyde. L-Glutamate 5-semialdehyde + Orthophosphate + NADP+ <=> L-Glutamyl 5-phosphate + NADPH + H+ (R03313, EC 1.2.1.41). Catalysed by glutamate-5-semialdehyde dehydrogenase: GDR74_03315.
3) L-Glutamate 5-semialdehyde => (S)-1-Pyrroline-5-carboxylate. L-Glutamate 5-semialdehyde <=> (S)-1-Pyrroline-5-carboxylate + H2O (R03314). Non-enzymatic.
4) (S)-1-Pyrroline-5-carboxylate => L-Proline. L-Proline + NADP+ <=> (S)-1-Pyrroline-5-carboxylate + NADPH + H+ (R01251, EC 1.5.1.2). Catalysed by pyrroline-5-carboxylate reductase: GDR74_14135.

Reaction sequence 12:
1) Carbamoyl phosphate + L-Ornithine => L-Citrulline. Carbamoyl phosphate + L-Ornithine <=> Orthophosphate + L-Citrulline (R01398, EC 2.1.3.3). Catalysed by ornithine carbamoyltransferase: argF (GDR74_04410).
2) L-Citrulline + L-Aspartate => N-(L-Arginino)succinate. ATP + L-Citrulline + L-Aspartate <=> AMP + Diphosphate + N-(L-Arginino)succinate (R01954, EC 6.3.4.5). Catalysed by argininosuccinate synthase: GDR74_17970.
3) N-(L-Arginino)succinate => L-Arginine + Fumarate. N-(L-Arginino)succinate <=> Fumarate + L-Arginine (R01086, EC 4.3.2.1). Catalysed by argininosuccinate lyase: argH (GDR74_00515), argH (GDR74_07560), argH (GDR74_15270).

Reaction sequence 13:
1) L-Serine => O-Acetyl-L-serine. L-Serine + Acetyl-CoA <=> O-Acetyl-L-serine + CoA (R00586, EC 2.3.1.30). Catalysed by serine O-acetyltransferase: cysE (GDR74_11830).
2) O-Acetyl-L-serine + Hydrogen sulfide => L-Cysteine. O-Acetyl-L-serine + Hydrogen sulfide <=> L-Cysteine + Acetate (R00897, EC 2.5.1.47). Catalysed by cysteine synthase: GDR74_01675, GDR74_17665, cysK (GDR74_18005).

Reaction sequence 14 (genes listed for only part of it):
1) Phosphoenolpyruvate + D-Erythrose 4-phosphate => 2-Dehydro-3-deoxy-D-arabino-heptonate 7-phosphate. Phosphoenolpyruvate + D-Erythrose 4-phosphate + H2O <=> 2-Dehydro-3-deoxy-D-arabino-heptonate 7-phosphate + Orthophosphate (R01826, EC 2.5.1.54). Catalysed by 3-deoxy-7-phosphoheptulonate synthase: GDR74_12790.
2) 2-Dehydro-3-deoxy-D-arabino-heptonate 7-phosphate => 3-Dehydroquinate. Reaction R03083. No gene is listed for this step.
3) 3-Dehydroquinate => 3-Dehydroshikimate. 3-Dehydroquinate <=> 3-Dehydroshikimate + H2O (R03084, EC 4.2.1.10). Catalysed by 3-dehydroquinate dehydratase II: aroQ (GDR74_08995).
4) 3-Dehydroshikimate => Shikimate. Shikimate + NADP+ <=> 3-Dehydroshikimate + NADPH + H+ (R02413, EC 1.1.1.25). Catalysed by shikimate dehydrogenase: GDR74_01325.
5) Shikimate => Shikimate 3-phosphate. ATP + Shikimate <=> ADP + Shikimate 3-phosphate (R02412, EC 2.7.1.71). Catalysed by shikimate kinase: GDR74_17355.
6) Shikimate 3-phosphate => 5-O-(1-Carboxyvinyl)-3-phosphoshikimate. Phosphoenolpyruvate + Shikimate 3-phosphate <=> Orthophosphate + 5-O-(1-Carboxyvinyl)-3-phosphoshikimate (R03460, EC 2.5.1.19). Catalysed by 3-phosphoshikimate 1-carboxyvinyltransferase: aroA (GDR74_15730).
7) 5-O-(1-Carboxyvinyl)-3-phosphoshikimate => Chorismate. 5-O-(1-Carboxyvinyl)-3-phosphoshikimate <=> Chorismate + Orthophosphate (R01714, EC 4.2.3.5). Catalysed by chorismate synthase: aroC (GDR74_06440).

Reaction sequence 15 (genes listed for only part of it):
1) Pyruvate => (R)-2-Methylmalate. Reaction R07399. No gene is listed for this step.
2) (R)-2-Methylmalate => 2-Methylmaleate. (R)-2-Methylmalate <=> 2-Methylmaleate + H2O (R03896, EC 4.2.1.35). Catalysed by 3-isopropylmalate/(R)-2-methylmalate dehydratase large subunit: leuC (GDR74_01705); 3-isopropylmalate/(R)-2-methylmalate dehydratase small subunit: leuD (GDR74_01760).
3) 2-Methylmaleate => D-erythro-3-Methylmalate. 2-Methylmaleate + H2O <=> D-erythro-3-Methylmalate (R03898, EC 4.2.1.35). Catalysed by 3-isopropylmalate/(R)-2-methylmalate dehydratase large subunit: leuC; 3-isopropylmalate/(R)-2-methylmalate dehydratase small subunit: leuD.
4) D-erythro-3-Methylmalate => 2-Oxobutanoate. 2-Oxobutanoate + CO2 + NADH + H+ <=> D-erythro-3-Methylmalate + NAD+ (R00994, EC 1.1.1.85). Catalysed by 3-isopropylmalate dehydrogenase: leuB (GDR74_01785).

Reaction sequence 16 (genes listed for only part of it):
1) D-Ribulose 5-phosphate + Formaldehyde <=> D-arabino-Hex-3-ulose 6-phosphate. Reaction R05338. No gene is listed for this step.
2) D-arabino-Hex-3-ulose 6-phosphate <=> D-Fructose 6-phosphate. Reaction R05339. No gene is listed for this step.
3) D-Fructose 6-phosphate <=> D-Fructose 1,6-bisphosphate. ATP + D-Fructose 6-phosphate <=> ADP + D-Fructose 1,6-bisphosphate (R00756, EC 2.7.1.11). Catalysed by 6-phosphofructokinase 2: GDR74_15705.
4) D-Fructose 1,6-bisphosphate <=> D-Glyceraldehyde 3-phosphate. D-Fructose 1,6-bisphosphate <=> Glycerone phosphate + D-Glyceraldehyde 3-phosphate (R01068, EC 4.1.2.13). Catalysed by fructose-bisphosphate aldolase, class I: GDR74_11950; fructose-bisphosphate aldolase, class II: GDR74_04055.

Further reactions:
* N-Acetyl-L-citrulline => L-Citrulline. N-Acetyl-L-citrulline + H2O <=> Acetate + L-Citrulline (R09107, EC 3.5.1.16). Catalysed by acetylornithine deacetylase: argE.
* L-Threonine => 2-Oxobutanoate. L-Threonine <=> 2-Oxobutanoate + Ammonia (R00996, EC 4.3.1.19). Catalysed by threonine dehydratase: GDR74_01815, GDR74_10390, GDR74_15510, GDR74_16570.
* L-Methionine => S-Adenosyl-L-methionine. Orthophosphate + Diphosphate + S-Adenosyl-L-methionine <=> ATP + L-Methionine + H2O (R00177, EC 2.5.1.6). Catalysed by S-adenosylmethionine synthetase: GDR74_01155.
* L-Arginine => L-Ornithine + Urea. L-Arginine + H2O <=> L-Ornithine + Urea (R00551, EC 3.5.3.1). Catalysed by arginase: rocF (GDR74_05810).
* O-Phospho-L-homoserine => L-Threonine. O-Phospho-L-homoserine + H2O <=> L-Threonine + Orthophosphate (R01466, EC 4.2.3.1). Catalysed by threonine synthase: GDR74_05925.
* Prephenate => Phenylpyruvate. Prephenate <=> Phenylpyruvate + H2O + CO2 (R01373, EC 4.2.1.51). Catalysed by prephenate dehydratase: GDR74_15080.
* Phenylpyruvate => L-Phenylalanine. L-Phenylalanine + 2-Oxoglutarate <=> Phenylpyruvate + L-Glutamate (R00694, EC 2.6.1.1, 2.6.1.9). Catalysed by aspartate aminotransferase: GDR74_13955; histidinol-phosphate aminotransferase: GDR74_17325.
* Prephenate => 3-(4-Hydroxyphenyl)pyruvate. Prephenate + NAD+ <=> 3-(4-Hydroxyphenyl)pyruvate + CO2 + NADH + H+ (R01728, EC 1.3.1.12). Catalysed by cyclohexadieny/prephenate dehydrogenase: GDR74_17320.
* 3-(4-Hydroxyphenyl)pyruvate => L-Tyrosine. L-Tyrosine + 2-Oxoglutarate <=> 3-(4-Hydroxyphenyl)pyruvate + L-Glutamate (R00734, EC 2.6.1.1, 2.6.1.9). Catalysed by aspartate aminotransferase: GDR74_13955; histidinol-phosphate aminotransferase: GDR74_17325.
* L-Arogenate => L-Tyrosine. L-Arogenate + NAD+ <=> L-Tyrosine + CO2 + NADH + H+ (R00732, EC 1.3.1.43). Catalysed by cyclohexadieny/prephenate dehydrogenase: GDR74_17320.
* L-Arogenate => L-Phenylalanine. L-Arogenate <=> L-Phenylalanine + H2O + CO2 (R00691, EC 4.2.1.51). Catalysed by prephenate dehydratase: GDR74_15080.
* D-Ribose 5-phosphate => 5-Phospho-alpha-D-ribose 1-diphosphate. ATP + D-Ribose 5-phosphate <=> AMP + 5-Phospho-alpha-D-ribose 1-diphosphate (R01049, EC 2.7.6.1). Catalysed by ribose-phosphate pyrophosphokinase: prs (GDR74_14235).
* 3-Methyl-2-oxobutanoic acid => alpha-Isopropylmalate. alpha-Isopropylmalate + CoA <=> Acetyl-CoA + 3-Methyl-2-oxobutanoic acid + H2O (R01213, EC 2.3.3.13). Catalysed by 2-isopropylmalate synthase: GDR74_07275, GDR74_12780.
* alpha-Isopropylmalate => (2R,3S)-3-Isopropylmalate. (2R,3S)-3-Isopropylmalate <=> alpha-Isopropylmalate (R10170, EC 4.2.1.33). Catalysed by 3-isopropylmalate/(R)-2-methylmalate dehydratase large subunit: leuC; 3-isopropylmalate/(R)-2-methylmalate dehydratase small subunit: leuD.
* (2R,3S)-3-Isopropylmalate => 4-Methyl-2-oxopentanoate. (2R,3S)-3-Isopropylmalate + NAD+ <=> 4-Methyl-2-oxopentanoate + CO2 + NADH + H+ (R10052, EC 1.1.1.85). Catalysed by 3-isopropylmalate dehydrogenase: leuB.
* L-Aspartate <=> Oxaloacetate. L-Aspartate + 2-Oxoglutarate <=> Oxaloacetate + L-Glutamate (R00355, EC 2.6.1.1). Catalysed by aspartate aminotransferase: GDR74_13955.
* L-Aspartate => L-Asparagine. ATP + L-Aspartate + L-Glutamine + H2O <=> AMP + Diphosphate + L-Asparagine + L-Glutamate (R00578, EC 6.3.5.4). Catalysed by asparagine synthase (glutamine-hydrolysing): asnB (GDR74_06630), asnB (GDR74_06635).
* L-Glutamate => L-Glutamine. ATP + L-Glutamate + Ammonia <=> ADP + Orthophosphate + L-Glutamine (R00253, EC 6.3.1.2). Catalysed by glutamine synthetase: GDR74_04720, glnA (GDR74_09130).
* L-Glutamine => L-Glutamate. 2 L-Glutamate + NADP+ <=> L-Glutamine + 2-Oxoglutarate + NADPH + H+ (R00114, EC 1.4.1.13). Catalysed by glutamate synthase (NADPH) large chain: gltB (GDR74_03805); glutamate synthase (NADPH) small chain: gltD (GDR74_03800).
* L-Threonine <=> Glycine. L-Threonine <=> Glycine + Acetaldehyde (R00751, EC 4.1.2.48). Catalysed by threonine aldolase: GDR74_03810.
* Glycine <=> L-Serine. 5,10-Methylenetetrahydrofolate + Glycine + H2O <=> Tetrahydrofolate + L-Serine (R00945, EC 2.1.2.1). Catalysed by glycine hydroxymethyltransferase: GDR74_10360.
* L-Serine => Pyruvate. L-Serine <=> Pyruvate + Ammonia (R00220, EC 4.3.1.19). Catalysed by threonine dehydratase: GDR74_01815, GDR74_10390, GDR74_15510, GDR74_16570.
* L-Ornithine => L-Proline. L-Ornithine <=> L-Proline + Ammonia (R00671, EC 4.3.1.12). Catalysed by ornithine cyclodeaminase: GDR74_05805.
* (S)-1-Pyrroline-5-carboxylate => L-Proline. L-Proline + NAD+ <=> (S)-1-Pyrroline-5-carboxylate + NADH + H+ (R01248, EC 1.5.1.2). Catalysed by pyrroline-5-carboxylate reductase: GDR74_14135.
* O-Phospho-L-serine => L-Cysteine. O-Phospho-L-serine + Hydrogen sulfide <=> L-Cysteine + Orthophosphate (R07274, EC 2.5.1.47). Catalysed by cysteine synthase: GDR74_01675, GDR74_17665, cysK.
* L-Histidinol => L-Histidine. L-Histidinol + 2 NAD+ + H2O <=> L-Histidine + 2 NADH + 2 H+ (R01158, EC 1.1.1.23). Catalysed by histidinol dehydrogenase: hisD.
* L-Leucine <=> 4-Methyl-2-oxopentanoate. L-Leucine + 2-Oxoglutarate <=> 4-Methyl-2-oxopentanoate + L-Glutamate (R01090, EC 2.6.1.42). Catalysed by branched-chain amino acid aminotransferase: GDR74_06875, GDR74_14105.

Name of this pathway: Biosynthesis of amino acids - Microvirga thermotolerans
KEGG pathway mico01230
Class: Pathway map

Modules complete in this genome:
* Valine/isoleucine biosynthesis, pyruvate => valine / 2-oxobutanoate => isoleucine (M00019)
* Serine biosynthesis, glycerate-3P => serine (M00020)
* Cysteine biosynthesis, serine => cysteine (M00021)
* Tryptophan biosynthesis, chorismate => tryptophan (M00023)
* Histidine biosynthesis, PRPP => histidine (M00026)
* Ornithine biosynthesis, glutamate => ornithine (M00028)
* Citrate cycle, first carbon oxidation, oxaloacetate => 2-oxoglutarate (M00010)
* Glycolysis, core module involving three-carbon compounds (M00002)
* PRPP biosynthesis, ribose-5P => PRPP (M00005)
* Pentose phosphate pathway, non-oxidative phase, fructose-6P => ribose-5P (M00007)
* Proline biosynthesis, glutamate => proline (M00015)
* Lysine biosynthesis, succinyl-DAP pathway, aspartate => lysine (M00016)
* Methionine biosynthesis, aspartate => homoserine => methionine (M00017)
* Threonine biosynthesis, aspartate => homoserine => threonine (M00018)
* Isoleucine biosynthesis, threonine => 2-oxobutanoate => isoleucine (M00570)
* Leucine biosynthesis, 2-oxoisovalerate => 2-oxoisocaproate (M00432)
* Arginine biosynthesis, ornithine => arginine (M00844)
